Cardiolipin Biosynthesis CL(22:5(4Z,7Z,10Z,13Z,16Z)/18:1(9Z)/18:4(6Z,9Z,12Z,15Z)/14:0) (SMP0241316)

Organism: Homo sapiens
Category: Metabolite Pathway / Metabolic

Description
Cardiolipin (CL) is an important component of the inner mitochondrial membrane where it constitutes about 20% of the total lipid composition. It is essential for the optimal function of numerous enzymes that are involved in mitochondrial energy metabolism (Wikipedia). Cardiolipin biosynthesis occurs mainly in the mitochondria, but there also exists an alternative synthesis route for CDP-diacylglycerol that takes place in the endoplasmic reticulum. This second route may supplement this pathway. All membrane-localized enzymes are coloured dark green in the image. First, dihydroxyacetone phosphate (or glycerone phosphate) from glycolysis is used by the cytosolic enzyme glycerol-3-phosphate dehydrogenase [NAD(+)] to synthesize sn-glycerol 3-phosphate. Second, the mitochondrial outer membrane enzyme glycerol-3-phosphate acyltransferase esterifies an acyl-group to the sn-1 position of sn-glycerol 3-phosphate to form 1-acyl-sn-glycerol 3-phosphate (lysophosphatidic acid or LPA). Third, the enzyme 1-acyl-sn-glycerol-3-phosphate acyltransferase converts LPA into phosphatidic acid (PA or 1,2-diacyl-sn-glycerol 3-phosphate) by esterifying an acyl-group to the sn-2 position of the glycerol backbone. PA is then transferred to the inner mitochondrial membrane to continue cardiolipin synthesis. Fourth, magnesium-dependent phosphatidate cytidylyltransferase catalyzes the conversion of PA into CDP-diacylglycerol. Fifth, CDP-diacylglycerol--glycerol-3-phosphate 3-phosphatidyltransferase synthesizes phosphatidylglycerophosphate (PGP). Sixth, phosphatidylglycerophosphatase and protein-tyrosine phosphatase dephosphorylates PGP to form phosphatidylglycerol (PG). Last, cardiolipin synthase catalyzes the synthesis of cardiolipin by transferring a phosphatidyl group from a second CDP-diacylglycerol to PG. It requires a divalent metal cation cofactor.

Proteins
Glycerol-3-phosphate dehydrogenase [NAD(+)], cytoplasmic (GPD1, P21695); 1-Acyl-sn-glycerol-3-phosphate acyltransferase epsilon (AGPAT5, Q9NUQ2); Phosphatidate cytidylyltransferase 2 (CDS2, O95674); CDP-diacylglycerol--glycerol-3-phosphate 3-phosphatidyltransferase, mitochondrial (PGS1, Q32NB8); Phosphatidylglycerophosphatase and protein-tyrosine phosphatase 1 (PTPMT1, Q8WUK0); Cardiolipin synthase (CRLS1, Q9UJA2); Glycerol-3-phosphate acyltransferase

Genes in the diagram
GPAM

Metabolites
CDP-DG(22:5(4Z,7Z,10Z,13Z,16Z)/18:1(9Z)); Coenzyme A; Cytidine monophosphate; Cytidine triphosphate; Dihydroxyacetone phosphate; Glycerol 3-phosphate; Hydrogen Ion; LysoPA(22:5(4Z,7Z,10Z,13Z,16Z)/0:0); NAD; NADH; Oleoyl-CoA; Osbondoyl-CoA; PA(22:5(4Z,7Z,10Z,13Z,16Z)/18:1(9Z)); PG(16:0/16:0); PGP(22:5(4Z,7Z,10Z,13Z,16Z)/18:1(9Z)); Phosphate; Pyrophosphate; Water

Reactions among these elements
1. Dihydroxyacetone phosphate + NADH => Glycerol 3-phosphate + NAD; enzyme: Glycerol-3-phosphate dehydrogenase [NAD(+)], cytoplasmic (GPD1)
2. Osbondoyl-CoA + Glycerol 3-phosphate => Coenzyme A + LysoPA(22:5(4Z,7Z,10Z,13Z,16Z)/0:0); enzyme: Glycerol-3-phosphate acyltransferase (GPAM)
3. LysoPA(22:5(4Z,7Z,10Z,13Z,16Z)/0:0) + Oleoyl-CoA => PA(22:5(4Z,7Z,10Z,13Z,16Z)/18:1(9Z)) + Coenzyme A; enzyme: 1-Acyl-sn-glycerol-3-phosphate acyltransferase epsilon (AGPAT5)
4. Cytidine triphosphate + PA(22:5(4Z,7Z,10Z,13Z,16Z)/18:1(9Z)) => Pyrophosphate + CDP-DG(22:5(4Z,7Z,10Z,13Z,16Z)/18:1(9Z)); enzyme: Phosphatidate cytidylyltransferase 2 (CDS2)
5. CDP-DG(22:5(4Z,7Z,10Z,13Z,16Z)/18:1(9Z)) + Glycerol 3-phosphate => PGP(22:5(4Z,7Z,10Z,13Z,16Z)/18:1(9Z)) + Cytidine monophosphate; enzyme: CDP-diacylglycerol--glycerol-3-phosphate 3-phosphatidyltransferase, mitochondrial (PGS1)

References
PMID 16678169, PMID 21173190, PMID 22409430, PMID 16460752, PMID 24549054, PMID 7772607, PMID 14702039, PMID 17974005